Path2Models BMID000000141010: Cysteine and methionine metabolism
Organism: Chlamydophila pneumoniae J138
10 reactions and 6 genes.
The model assigns no subsystems; reactions are grouped by the KEGG pathway of their KEGG reaction, so a group may be only a fragment of its pathway. Arrows are two-way because the pipeline did not curate directions.

- ATP + L-aspartate(1-) <-> 4-phosphonato-L-aspartic acid(2-) + ADP in the intracellular. ATP:L-aspartate 4-phosphotransferase (EC 2.7.2.4), encoded by CPj1049 or MetaCyc_GH8N_1084_MONOMER.
- H(+) + 4-phosphonato-L-aspartic acid(2-) + NADPH <-> L-aspartate 4-semialdehyde + NADP(+) + phosphate in the intracellular. L-Aspartate-4-semialdehyde:NADP+ oxidoreductase (phosphorylating) (EC 1.2.1.11), encoded by CPj1048 or MetaCyc_GH8N_1083_MONOMER.
- H(+) + L-aspartate 4-semialdehyde + NADPH <-> L-homoserine zwitterion + NADP(+) in the intracellular. L-homoserine:NADP+ oxidoreductase (EC 1.1.1.3), no gene assigned.
- 2-oxoglutarate + L-cysteate(1-) <-> 3-sulfonatopyruvate(2-) + L-glutamate in the intracellular. L-cysteate:2-oxoglutarate aminotransferase (EC 2.6.1.1), encoded by CPj0740.
- 2-oxoglutarate + 3-sulfino-L-alanine <-> 3-sulfinyl-pyruvate + L-glutamate in the intracellular. 3-sulfino-L-alanine:2-oxoglutarate aminotransferase (EC 2.6.1.-, 2.6.1.1), encoded by CPj0740.
- 2-oxoglutarate + L-cysteine zwitterion <-> 3-mercaptopyruvate + L-glutamate in the intracellular. L-Cysteine:2-oxoglutarate aminotransferase (EC 2.6.1.1, 2.6.1.3), encoded by CPj0740.
- 2-oxoglutarate + L-cysteine zwitterion <-> 3-mercaptopyruvate + glutamate(1-) in the intracellular. L-cysteine:2-oxoglutarate aminotransferase (EC 2.6.1.1), encoded by CPj0740.
- adenine + S-methyl-5-thio-alpha-D-ribose 1-phosphate(2-) <-> 5'-S-methyl-5'-thioadenosine + phosphate in the intracellular. S-methyl-5'-thioadenosine:phosphate S-methyl-5-thio-alpha-D-ribosyl-transferase (EC 2.4.2.28), encoded by MetaCyc_GH8N_239_MONOMER.
- adenine + 5-S-methyl-5-thio-alpha-D-ribofuranose <-> 5'-S-methyl-5'-thioadenosine + H2O in the intracellular. Methylthioadenosine methylthioribohydrolase (EC 3.2.2.16, 3.2.2.9), encoded by MetaCyc_GH8N_239_MONOMER.
- L-methionine zwitterion + (6S)-5,6,7,8-tetrahydrofolate <-> homocysteine zwitterion + 5-methyltetrahydrofolate(2-) in the intracellular. 5-Methyltetrahydrofolate:L-homocysteine S-methyltransferase (EC 2.1.1.13, 2.1.1.14), no gene assigned.